Cardiolipin Biosynthesis CL(20:4(5Z,8Z,11Z,14Z)/18:1(9Z)/16:0/18:2(9Z,11Z)) (SMP0321254)

Organism: Mus musculus
Category: Metabolite Pathway / Metabolic

Reactions among these elements
1. Dihydroxyacetone phosphate + NADH => Glycerol 3-phosphate + NAD; enzyme: Glycerol-3-phosphate dehydrogenase [NAD(+)], cytoplasmic (Gpd1)
2. Arachidonyl-CoA + Glycerol 3-phosphate => Coenzyme A + LysoPA(20:4(5Z,8Z,11Z,14Z)/0:0); enzyme: Glycerol-3-phosphate acyltransferase (Gpam)
3. LysoPA(20:4(5Z,8Z,11Z,14Z)/0:0) + Oleoyl-CoA => PA(20:4(5Z,8Z,11Z,14Z)/18:1(9Z)) + Coenzyme A; enzyme: 1-Acyl-sn-glycerol-3-phosphate acyltransferase epsilon (Agpat5)
4. Cytidine triphosphate + PA(20:4(5Z,8Z,11Z,14Z)/18:1(9Z)) => Pyrophosphate + CDP-DG(20:4(5Z,8Z,11Z,14Z)/18:1(9Z)); enzyme: Phosphatidate cytidylyltransferase 2 (Cds2)
5. CDP-DG(20:4(5Z,8Z,11Z,14Z)/18:1(9Z)) + Glycerol 3-phosphate => PGP(20:4(5Z,8Z,11Z,14Z)/18:1(9Z)) + Cytidine monophosphate; enzyme: CDP-diacylglycerol--glycerol-3-phosphate 3-phosphatidyltransferase, mitochondrial (Pgs1)

Proteins
Glycerol-3-phosphate dehydrogenase [NAD(+)], cytoplasmic (Gpd1, P13707); Glycerol-3-phosphate dehydrogenase [NAD(+)], cytoplasmic (Gpd1, Q5DTS5); 1-Acyl-sn-glycerol-3-phosphate acyltransferase epsilon (Agpat5, Q9D1E8); 1-acyl-sn-glycerol-3-phosphate acyltransferase epsilon (Agpat5, Q8CGN6); Phosphatidate cytidylyltransferase 2 (Cds2, Q99L43); Phosphatidate cytidylyltransferase 2 (Cds2, Q6NSU1); CDP-diacylglycerol--glycerol-3-phosphate 3-phosphatidyltransferase, mitochondrial (Pgs1, Q8BHF7); CDP-diacylglycerol--glycerol-3-phosphate 3-phosphatidyltransferase, mitochondrial (Pgs1, Q8R4R7); Phosphatidylglycerophosphatase and protein-tyrosine phosphatase 1 (Ptpmt1, Q66GT5); Phosphatidylglycerophosphatase and protein-tyrosine phosphatase 1 (Ptpmt1, Q9D622); Glycerol-3-phosphate acyltransferase; Cardiolipin synthase

Genes in the diagram
Gpam, Crls1

Metabolites
Arachidonyl-CoA; CDP-DG(20:4(5Z,8Z,11Z,14Z)/18:1(9Z)); Coenzyme A; Cytidine monophosphate; Cytidine triphosphate; Dihydroxyacetone phosphate; Glycerol 3-phosphate; Hydrogen Ion; LysoPA(20:4(5Z,8Z,11Z,14Z)/0:0); NAD; NADH; Oleoyl-CoA; PA(20:4(5Z,8Z,11Z,14Z)/18:1(9Z)); PG(16:0/16:0); PGP(20:4(5Z,8Z,11Z,14Z)/18:1(9Z)); Phosphate; Pyrophosphate; Water

Summary
Cardiolipin (CL) is an important component of the inner mitochondrial membrane where it constitutes about 20% of the total lipid composition. It is essential for the optimal function of numerous enzymes that are involved in mitochondrial energy metabolism (Wikipedia). Cardiolipin biosynthesis occurs mainly in the mitochondria, but there also exists an alternative synthesis route for CDP-diacylglycerol that takes place in the endoplasmic reticulum. This second route may supplement this pathway. All membrane-localized enzymes are coloured dark green in the image. First, dihydroxyacetone phosphate (or glycerone phosphate) from glycolysis is used by the cytosolic enzyme glycerol-3-phosphate dehydrogenase [NAD(+)] to synthesize sn-glycerol 3-phosphate. Second, the mitochondrial outer membrane enzyme glycerol-3-phosphate acyltransferase esterifies an acyl-group to the sn-1 position of sn-glycerol 3-phosphate to form 1-acyl-sn-glycerol 3-phosphate (lysophosphatidic acid or LPA). Third, the enzyme 1-acyl-sn-glycerol-3-phosphate acyltransferase converts LPA into phosphatidic acid (PA or 1,2-diacyl-sn-glycerol 3-phosphate) by esterifying an acyl-group to the sn-2 position of the glycerol backbone. PA is then transferred to the inner mitochondrial membrane to continue cardiolipin synthesis. Fourth, magnesium-dependent phosphatidate cytidylyltransferase catalyzes the conversion of PA into CDP-diacylglycerol. Fifth, CDP-diacylglycerol--glycerol-3-phosphate 3-phosphatidyltransferase synthesizes phosphatidylglycerophosphate (PGP). Sixth, phosphatidylglycerophosphatase and protein-tyrosine phosphatase dephosphorylates PGP to form phosphatidylglycerol (PG). Last, cardiolipin synthase catalyzes the synthesis of cardiolipin by transferring a phosphatidyl group from a second CDP-diacylglycerol to PG. It requires a divalent metal cation cofactor.

References
PMID 3027100, PMID 3755721, PMID 3015943, PMID 1721057, PMID 16682971, PMID 16141072